iMK1208_HW_corrected (Streptomyces_coelicolor-GEM): Cofactor and Prosthetic Group Biosynthesis (part 1 of 2)
Organism: Streptomyces coelicolor A3(2)
213 reactions and 169 genes.

- L-Glutamine + chorismate -> L-Glutamate + 4-amino-4-deoxychorismate in the cytoplasm. 4-amino-4-deoxychorismate synthase (EC 2.6.1.85), encoded by SCO3851.
- 4-amino-4-deoxychorismate -> H+ + Pyruvate + 4-Aminobenzoate in the cytoplasm. 4-aminobenzoate synthase (EC 4.1.3.38), no gene assigned.
- 4-Aminobenzoate + 6-hydroxymethyl-dihydropterin pyrophosphate -> Diphosphate + Dihydropteroate in the cytoplasm. dihydropteroate synthase (EC 2.5.1.15), encoded by SCO3398 or SCO5141.
- L-Glutamate + ATP + Dihydropteroate -> H+ + ADP + Phosphate + 7,8-Dihydrofolate in the cytoplasm. dihydrofolate synthase (EC 6.3.2.12), encoded by SCO2614.
- NADPH + H+ + 7,8-Dihydrofolate <-> NADP+ + 5,6,7,8-Tetrahydrofolate in the cytoplasm. dihydrofolate reductase (EC 1.5.1.3), no gene assigned.
- H+ + Pyruvate + Glyceraldehyde 3-phosphate -> CO2 + 1-deoxy-D-xylulose 5-phosphate in the cytoplasm. 1-deoxy-D-xylulose 5-phosphate synthase (EC 2.2.1.7), encoded by SCO6013 or SCO6768.
- NADPH + H+ + 1-deoxy-D-xylulose 5-phosphate -> NADP+ + 2-C-methyl-D-erythritol 4-phosphate in the cytoplasm. 1-deoxy-D-xylulose reductoisomerase (EC 1.1.1.267), encoded by SCO5694.
- H+ + 2-C-methyl-D-erythritol 4-phosphate + CTP -> Diphosphate + 4-(cytidine 5'-diphospho)-2-C-methyl-D-erythritol in the cytoplasm. 2-C-methyl-D-erythritol 4-phosphate cytidylyltransferase (EC 2.7.7.60), encoded by SCO4233.
- ATP + 4-(cytidine 5'-diphospho)-2-C-methyl-D-erythritol -> H+ + ADP + 2-phospho-4-(cytidine 5'-diphospho)-2-C-methyl-D-erythritol in the cytoplasm. 4-(cytidine 5'-diphospho)-2-C-methyl-D-erythritol kinase (EC 2.7.1.148), encoded by SCO3148.
- 2-phospho-4-(cytidine 5'-diphospho)-2-C-methyl-D-erythritol -> 2-C-methyl-D-erythritol 2,4-cyclodiphosphate + CMP in the cytoplasm. 2-C-methyl-D-erythritol 2,4-cyclodiphosphate synthase (EC 4.6.1.12), encoded by SCO4234.
- NADH + 2-C-methyl-D-erythritol 2,4-cyclodiphosphate -> H2O + NAD+ + 1-hydroxy-2-methyl-2-(E)-butenyl 4-diphosphate in the cytoplasm. 2C-methyl-D-erythritol 2,4 cyclodiphosphate dehydratase (EC 1.17.4.3), encoded by SCO5696 or SCO6767.
- H+ + NADH + 1-hydroxy-2-methyl-2-(E)-butenyl 4-diphosphate -> H2O + NAD+ + Dimethylallyl diphosphate in the cytoplasm. 1-hydroxy-2-methyl-2-(E)-butenyl 4-diphosphate reductase (dmpp) (EC 1.17.1.2), encoded by SCO5058.
- Dimethylallyl diphosphate + Isopentenyl diphosphate -> Diphosphate + Geranyl diphosphate in the cytoplasm. dimethylallyltranstransferase (EC 2.5.1.1), encoded by SCO0185 or SCO0565 or SCO5250 or SCO6763.
- Isopentenyl diphosphate + Geranyl diphosphate -> Diphosphate + Farnesyl diphosphate in the cytoplasm. geranyltranstransferase (EC 2.5.1.10), encoded by SCO0185 or SCO0565 or SCO5250 or SCO6763.
- Isopentenyl diphosphate + Farnesyl diphosphate -> Diphosphate + Geranylgeranyl diphosphate in the cytoplasm. farnesyltranstransferase (EC 2.5.1.29), encoded by SCO0185 or SCO0565 or SCO5250 or SCO6763.
- Isopentenyl diphosphate + Geranylgeranyl diphosphate -> Diphosphate + all-trans-Pentaprenyl diphosphate in the cytoplasm. geranylgeranyltranstransferase (EC 2.5.1.81), encoded by SCO4583.
- Isopentenyl diphosphate + all-trans-Pentaprenyl diphosphate -> Diphosphate + all-trans-Hexaprenyl diphosphate in the cytoplasm. trans-pentaprenyltranstransferase (EC 2.5.1.33), encoded by SCO4583.
- Isopentenyl diphosphate + all-trans-Hexaprenyl diphosphate -> Diphosphate + all-trans-Heptaprenyl diphosphate in the cytoplasm. trans-hexaprenyltranstransferase (EC 2.5.1.30), encoded by SCO4583.
- Isopentenyl diphosphate + all-trans-Heptaprenyl diphosphate -> Diphosphate + all-trans-Octaprenyl diphosphate in the cytoplasm. trans-hexaprenyltranstransferase (EC 2.5.1.30), encoded by SCO4583.
- Isopentenyl diphosphate + all-trans-Octaprenyl diphosphate -> Diphosphate + all-trans-Nonaprenyl diphosphate in the cytoplasm. trans-octaprenyltranstransferase (EC 2.5.1.11), encoded by SCO4583.
- H+ + 1,4-Dihydroxy-2-naphthoate + all-trans-Nonaprenyl diphosphate -> CO2 + Diphosphate + 2-Demethylmenaquinol 9 in the cytoplasm. 1,4-dihydroxy-2-naphthoate nonaprenyltransferase, no gene assigned.
- S-Adenosyl-L-methionine + 2-Demethylmenaquinol 9 -> H+ + Menaquinol 9 + S-Adenosyl-L-homocysteine in the cytoplasm. S-adenosylmethione:2-demthylmenaquinole methyltransferase (menaquinone 9), encoded by SCO4556 or SCO5940.
- H2O + Protoheme + Farnesyl diphosphate -> Diphosphate + Heme O in the cytoplasm. Heme O synthase (EC 2.5.1.-), encoded by SCO1934.
- H2O + Heme O -> 4 H+ + Heme A in the cytoplasm. Heme A synthase (EC 1.3), encoded by SCO1930.
- 8 Isopentenyl diphosphate + Farnesyl diphosphate -> 8 Diphosphate + Undecaprenyl diphosphate in the cytoplasm. Undecaprenyl diphosphate synthase (EC 2.5.1, 2.5.1.31, 2.5.1.), encoded by SCO2509.
- Isopentenyl diphosphate <-> Dimethylallyl diphosphate in the cytoplasm. isopentenyl-diphosphate D-isomerase (EC 5.3.3.2), encoded by SCO6750.
- H+ + NADH + 1-hydroxy-2-methyl-2-(E)-butenyl 4-diphosphate -> H2O + NAD+ + Isopentenyl diphosphate in the cytoplasm. 1-hydroxy-2-methyl-2-(E)-butenyl 4-diphosphate reductase (ipdp) (EC 1.17.1.2), encoded by SCO5058.
- NADPH + H+ + ATP + 1-deoxy-D-xylulose 5-phosphate + IscS with bound sulfur + dehydroglycine -> NADP+ + 2 H2O + CO2 + AMP + Diphosphate + IscS sulfur acceptor protein + 4-Methyl-5-(2-phosphoethyl)-thiazole in the cytoplasm. thiazole phosphate synthesis, encoded by SCO5486 and SCO2108.
- H+ + 2-Methyl-4-amino-5-hydroxymethylpyrimidine diphosphate + 4-Methyl-5-(2-phosphoethyl)-thiazole -> Diphosphate + Thiamin monophosphate in the cytoplasm. thiamine-phosphate diphosphorylase (EC 2.5.1.3), encoded by SCO2104.
- ATP + Thiamin monophosphate -> ADP + Thiamine diphosphate in the cytoplasm. thiamine-phosphate kinase (EC 2.7.4.16), encoded by SCO5562.
- L-Cysteine + IscS sulfur acceptor protein -> L-Alanine + IscS with bound sulfur in the cytoplasm. ISC/NIF Cysteine desulfuration, encoded by SCO5486.
- L-Alanine + Pyridoxal 5'-phosphate -> Pyruvate + Pyridoxamine 5'-phosphate in the cytoplasm. alanine transaminase, encoded by SCO1087 or SCO4837 or SCO5470 or SCO5364.
- H2O + O2 + Pyridoxamine 5'-phosphate -> Ammonium + Hydrogen peroxide + Pyridoxal 5'-phosphate in the cytoplasm. pyridoxamine 5'-phosphate oxidase (EC 1.4.3.5), encoded by SCO4387 or SCO4418.
- D-Alanine + Pyridoxal 5'-phosphate -> Pyruvate + Pyridoxamine 5'-phosphate in the cytoplasm. D-alanine transaminase, encoded by SCO1087 or SCO4837 or SCO5470 or SCO5364.
- L-Alanine + Pimeloyl-[acyl-carrier protein] -> CO2 + acyl carrier protein + 8-Amino-7-oxononanoate in the cytoplasm. 8-amino-7-oxononanoate synthase (EC 2.3.1.47), encoded by SCO1243 or SCO5890.
- S-Adenosyl-L-methionine + 8-Amino-7-oxononanoate <-> S-Adenosyl-4-methylthio-2-oxobutanoate + 7,8-Diaminononanoate in the cytoplasm. adenosylmethionine-8-amino-7-oxononanoate transaminase (EC 2.6.1.62), encoded by SCO1245.
- CO2 + ATP + 7,8-Diaminononanoate -> 3 H+ + ADP + Phosphate + Dethiobiotin in the cytoplasm. dethiobiotin synthase (EC 6.3.3.3), encoded by SCO1246.
- S-Adenosyl-L-methionine + [2Fe-2S] iron-sulfur cluster + Dethiobiotin -> H+ + 5'-Deoxyadenosine + Biotin + [2Fe-1S] desulfurated iron-sulfur cluster + L-Methionine in the cytoplasm. Biotin synthase (EC 2.8.1.6), encoded by SCO1244.
- H2O + ATP + [2Fe-1S] desulfurated iron-sulfur cluster + SufBCD scaffold complex + SufSE with bound sulfur -> 5 H+ + ADP + Phosphate + SufBCD with bound [2Fe-2S] cluster + SufSE sulfur acceptor complex in the cytoplasm. SUF [2Fe-2S] regeneration, encoded by SCO1925 and SCO1922 and SCO1924 and SCO1921.
- H2O + ATP + FADH2 + 2 Fe2+ + 2 SufSE with bound sulfur + SufBCD with bound [2Fe-2S] cluster -> 7 H+ + ADP + Phosphate + FAD + 2 SufSE sulfur acceptor complex + SufBCD with two bound [2Fe-2S] clusters in the cytoplasm. SUF [2Fe-2S] Synthesis II, encoded by SCO1925 and SCO1922 and SCO1924 and SCO1921.
- 2 H+ + FADH2 + SufBCD with two bound [2Fe-2S] clusters -> FAD + SufBCD with bound [4Fe-4S] cluster in the cytoplasm. SUF [4Fe-4S] Reduction, encoded by SCO1925 and SCO1922 and SCO1924.
- 4 H+ + SufBCD with bound [4Fe-4S] cluster -> [4Fe-4S] iron-sulfur cluster + SufBCD scaffold complex in the cytoplasm. SUF [4Fe-4S] Transfer, encoded by SCO1925 and SCO1922 and SCO1924.
- 2 H+ + Hydrogen peroxide + 2 [4Fe-4S] iron-sulfur cluster -> 2 H2O + 2 Fe3+ + 2 [3Fe-4S] damaged iron-sulfur cluster in the cytoplasm. iron-sulfur cluster damage (peroxide, spontaneous), spontaneous (no gene).
- Fe2+ + [3Fe-4S] damaged iron-sulfur cluster -> [4Fe-4S] iron-sulfur cluster in the cytoplasm. iron-sulfur cluster repair, no gene assigned.
- 2 H+ + 2 [4Fe-4S] iron-sulfur cluster + 2 Nitric oxide -> H2O + 2 Fe3+ + 2 [3Fe-4S] damaged iron-sulfur cluster + Nitrous oxide in the cytoplasm. iron-sulfur cluster damage (nitrous oxide, spontaneous), spontaneous (no gene).
- FADH2 + 2 Fe3+ -> 2 H+ + FAD + 2 Fe2+ in the cytoplasm. Fe(III) reduction, no gene assigned.
- Fe2+ + Protoporphyrin -> 2 H+ + Protoheme in the cytoplasm. Ferrochelatase (EC 4.99.1.1), encoded by SCO5859.
- H2O + ATP + FADH2 + 2 Fe2+ + SufBCD scaffold complex + 2 SufSE with bound sulfur -> 7 H+ + ADP + Phosphate + FAD + SufBCD with bound [2Fe-2S] cluster + 2 SufSE sulfur acceptor complex in the cytoplasm. SUF [2Fe-2S] Synthesis, encoded by SCO1925 and SCO1922 and SCO1924 and SCO1921.
- 4 H+ + SufBCD with bound [2Fe-2S] cluster -> [2Fe-2S] iron-sulfur cluster + SufBCD scaffold complex in the cytoplasm. SUF [2Fe-2S] Transfer, encoded by SCO1925 and SCO1922 and SCO1924.
- L-Cysteine + SufSE sulfur acceptor complex -> L-Alanine + SufSE with bound sulfur in the cytoplasm. SUF Cysteine desulfuration, encoded by SCO1921.
- Fe2+ + sirohydrochlorin -> 3 H+ + Siroheme in the cytoplasm. sirohydrochlorin ferrochelatase (EC 4.99.1.4), encoded by SCO1553.
- NAD+ + 2 S-Adenosyl-L-methionine + [4Fe-4S] iron-sulfur cluster + octanoate (protein bound) -> NADH + 2 5'-Deoxyadenosine + [2Fe-2S] iron-sulfur cluster + 2 L-Methionine + 2 Fe2+ + lipoate (protein bound) in the cytoplasm. Lipoate synthase, encoded by SCO2194.
- H2O + 5'-Deoxyadenosine -> Adenine + 5'-deoxyribose in the cytoplasm. 5'-deoxyadenosine nuclosidase, no gene assigned.
- H+ + ATP + Biotin -> Diphosphate + Biotinyl-5'-AMP in the cytoplasm. biotin-[acetyl-CoA-carboxylase] ligase (EC 6.3.4.15), encoded by SCO4927.
- H2O + acyl carrier protein -> H+ + apoprotein + Pantetheine 4'-phosphate in the cytoplasm. acyl-carrier-protein phosphodiesterase (EC 3.1.4.14), encoded by SCO0046.
- CoA + apoprotein -> H+ + acyl carrier protein + Adenosine 3',5'-bisphosphate in the cytoplasm. acyl-carrier protein synthase (EC 2.7.8.7), encoded by SCO4744.
- H+ + ATP + Pantetheine 4'-phosphate -> Diphosphate + Dephospho-CoA in the cytoplasm. pantetheine-phosphate adenylyltransferase (EC 2.7.7.3), encoded by SCO5568.
- ATP + Dephospho-CoA -> CoA + H+ + ADP in the cytoplasm. dephospho-CoA kinase (EC 2.7.1.24), encoded by SCO1996.
- NADH + IscS with bound sulfur + MoaD Protein with bound AMP -> NAD+ + AMP + IscS sulfur acceptor protein + MoaD Protein with thiocarboxylate in the cytoplasm. MoaD sulfuration (nadh, assumed), encoded by SCO5486 and SCO5201.
- Cu2+ + cyclic pyranopterin monophosphate + 2 MoaD Protein with thiocarboxylate -> 5 H+ + molybdopterin + 2 MoaD Protein with carboxylate in the cytoplasm. molybdopterin synthase, encoded by SCO5201.
- H+ + ATP + MoaD Protein with carboxylate -> Diphosphate + MoaD Protein with bound AMP in the cytoplasm. molybdopterin synthase sulfurylase, encoded by SCO5178.
- H+ + ATP + molybdopterin -> Diphosphate + adenylated molybdopterin in the cytoplasm. molybdopterin adenylyltransferase (EC 2.7.7.75), encoded by SCO3179.
- molybdenum cofactor + adenylated molybdopterin -> AMP + bis-molybdenum cofactor + Cu2+ in the cytoplasm. bis-molybdenum cofactor synthase, encoded by SCO3181 or SCO3827.
- H+ + GTP + bis-molybdenum cofactor -> Diphosphate + bis-molybdopterin mono-guanine dinucleotide in the cytoplasm. bis-molybdopterin guanine dinucleotide synthase (single GDP), encoded by SCO3828.
- H+ + GTP + bis-molybdopterin mono-guanine dinucleotide -> Diphosphate + bis-molybdopterin guanine dinucleotide in the cytoplasm. bis-molybdopterin guanine dinucleotide synthase, encoded by SCO3828.
- adenylated molybdopterin + tungsten binding cofactor -> AMP + Cu2+ + tungsten bispterin cofactor in the cytoplasm. tungsten bispterin cofactor synthase, encoded by SCO3181 or SCO3827.
- H+ + GTP + tungsten bispterin cofactor -> Diphosphate + tungsten bispterin cofactor mono-guanine dinucleotide in the cytoplasm. tungsten bispterin guanine dinucleotide synthase (single GDP), encoded by SCO3828.
- H+ + GTP + tungsten bispterin cofactor mono-guanine dinucleotide -> Diphosphate + tungsten bispterin cofactor guanine dinucleotide in the cytoplasm. tungsten bispterin guanine dinucleotide synthase, encoded by SCO3828.
- 2 H+ + adenylated molybdopterin + Molybdate -> H2O + AMP + molybdenum cofactor + Cu2+ in the cytoplasm. molybdenum cofactor synthase, encoded by SCO3181 or SCO3827.
- H+ + GTP + molybdenum cofactor -> Diphosphate + molybdopterin guanine dinucleotide in the cytoplasm. molybdopterin guanine dinucleotide synthase, encoded by SCO3828.
- 2 H+ + adenylated molybdopterin + tungstate -> H2O + AMP + Cu2+ + tungsten binding cofactor in the cytoplasm. tungsten pterin cofactor synthase, encoded by SCO3181 or SCO3827.
- L-Glutamate + ATP + tRNA (Glu) -> AMP + Diphosphate + L-Glutamyl-tRNA(Glu) in the cytoplasm. Glutamyl-tRNA synthetase (EC 6.1.1.17), encoded by SCO5547.
- NADPH + H+ + L-Glutamyl-tRNA(Glu) -> NADP+ + L-Glutamate 1-semialdehyde + tRNA (Glu) in the cytoplasm. glutamyl-tRNA reductase (EC 1.2.1.70), encoded by SCO3319.
- L-Glutamate 1-semialdehyde <-> 5-Amino-4-oxopentanoate in the cytoplasm. glutamate-1-semialdehyde aminotransferase (EC 5.4.3.8), encoded by SCO0401 or SCO4469.
- 2 5-Amino-4-oxopentanoate -> H+ + 2 H2O + Porphobilinogen in the cytoplasm. porphobilinogen synthase (EC 4.2.1.24), encoded by SCO3311.
- H2O + 4 Porphobilinogen -> 4 Ammonium + Hydroxymethylbilane in the cytoplasm. hydroxymethylbilane synthase (EC 4.3.1.8), encoded by SCO7343 or SCO3318.
- Hydroxymethylbilane -> H2O + Uroporphyrinogen III in the cytoplasm. uroporphyrinogen-III synthase (EC 4.2.1.75), encoded by SCO3317.
- 2 S-Adenosyl-L-methionine + Uroporphyrinogen III -> H+ + 2 S-Adenosyl-L-homocysteine + dihydrosirohydrochlorin in the cytoplasm. uroporphyrinogen methyltransferase (EC 2.1.1.107), encoded by SCO1553 or SCO3317.
- S-Adenosyl-L-methionine + dihydrosirohydrochlorin -> H+ + S-Adenosyl-L-homocysteine + Precorrin 3A in the cytoplasm. precorrin-2 C20-methyltransferase (EC 2.1.1.130), encoded by SCO1853.
- H+ + 0.5 O2 + Precorrin 3A -> Precorrin 3B in the cytoplasm. precorrin-3B synthase, no gene assigned.
- S-Adenosyl-L-methionine + Precorrin 3B -> 3 H+ + S-Adenosyl-L-homocysteine + Precorrin 4 in the cytoplasm. precorrin-3B C17-methyltransferase (EC 2.1.1.131), encoded by SCO1857.
- S-Adenosyl-L-methionine + Precorrin 4 -> H+ + S-Adenosyl-L-homocysteine + Precorrin 5 in the cytoplasm. precorrin-4 C11-methyltransferase (EC 2.1.1.133), encoded by SCO1855.
- H2O + S-Adenosyl-L-methionine + Precorrin 5 -> H+ + Acetate + S-Adenosyl-L-homocysteine + Precorrin 6A in the cytoplasm. precorrin-6A synthase, encoded by SCO6971.
- NADPH + H+ + Precorrin 6A -> NADP+ + Precorrin 6B in the cytoplasm. precorrin-6A reductase (EC 1.3.1.54), encoded by SCO3283.
- 2 S-Adenosyl-L-methionine + Precorrin 6B -> 2 H+ + CO2 + 2 S-Adenosyl-L-homocysteine + Precorrin 8 in the cytoplasm. precorrin-6Y C5,15-methyltransferase (decarboxylating) (EC 2.1.1.132), encoded by SCO1555 or SCO1856.
- H+ + Precorrin 8 -> Hydrogenobyrinate in the cytoplasm. precorrin-8X methylmutase (EC 5.4.1.2), encoded by SCO3282.
- H2O + 2 ATP + 2 L-Glutamine + Hydrogenobyrinate -> 2 H+ + 2 L-Glutamate + Diphosphate + 2 ADP + Hydrogenobyrinate a,c diamide in the cytoplasm. hydrogenobyrinic acid a,c-diamide synthase (glutamine-hydrolysing) (EC 6.3.5.9), encoded by SCO1852.
- L-Glutamate + 2-Oxo-3-hydroxy-4-phosphobutanoate <-> 2-Oxoglutarate + O-Phospho-4-hydroxy-L-threonine in the cytoplasm. O-Phospho-4-hydroxy-L-threonine:2-oxoglutarate aminotransferase (EC 2.6.1.52), encoded by SCO4366.
- H2O + O-Phospho-4-hydroxy-L-threonine -> Phosphate + 4-Hydroxy-L-threonine in the cytoplasm. 4-Hydroxy-L-threonine synthase (EC 4.2.3, 4.2.3.1), encoded by SCO4293 or SCO5355.
- H2O + ATP + Co2+ + Hydrogenobyrinate a,c diamide -> 2 H+ + ADP + Phosphate + Cob(II)yrinate a,c diamide in the cytoplasm. cobaltochelatase (EC 6.6.1.2), encoded by SCO1849.
- NADH + 2 Cob(II)yrinate a,c diamide -> H+ + NAD+ + 2 Cob(I)yrinate a,c diamide in the cytoplasm. cob(II)yrinic acid a,c-diamide reductase, no gene assigned.
- H+ + ATP + Cob(I)yrinate a,c diamide -> Adenosyl cobyrinate diamide + Inorganic triphosphate in the cytoplasm. cob(I)yrinic acid a,c-diamide adenosyltransferase (EC 2.5.1.17), encoded by SCO1851.
- 4 H2O + 4 ATP + 4 L-Glutamine + Adenosyl cobyrinate diamide -> 4 H+ + 4 L-Glutamate + 4 ADP + 4 Phosphate + adenosyl-cobyric acid in the cytoplasm. adenosylcobyric acid synthase (glutamine-hydrolysing) (EC 6.3.5.10), encoded by SCO1848.
- ATP + adenosyl-cobyric acid + 1-Aminopropan-2-ol -> H+ + ADP + Phosphate + Adenosyl cobinamide in the cytoplasm. adenosylcobinamide-phosphate synthase (EC 6.3.1.10), encoded by SCO1847.
- ATP + Adenosyl cobinamide -> H+ + ADP + Adenosyl cobinamide phosphate in the cytoplasm. Adenosyl cobinamide kinase (EC 2.7.1.156), encoded by SCO2173.
- H+ + GTP + Adenosyl cobinamide phosphate -> Diphosphate + Adenosine-GDP-cobinamide in the cytoplasm. Adenosyl cobinamide phosphate guanyltransferase (EC 2.7.7.62), encoded by SCO2173.
- Adenosine-GDP-cobinamide + N1-(alpha-D-ribosyl)-5,6-dimethylbenzimidazole -> H+ + GMP + Adenosylcobalamin in the cytoplasm. Adenosylcobalamin 5'-phosphate synthase (EC 2.7.8.26), encoded by SCO2177.
- H+ + ATP + Cob(I)alamin <-> Adenosylcobalamin + Inorganic triphosphate in the cytoplasm. cob(I)alamin adenosyltransferase (EC 2.5.1.17), no gene assigned.
- H+ + ATP + Cobinamide <-> Adenosyl cobinamide + Inorganic triphosphate in the cytoplasm. Cobinamide adenyltransferase (EC 2.5.1.17), encoded by SCO1851.
- ATP + adenosyl-cobyric acid + D-1-Aminopropan-2-ol O-phosphate -> H+ + ADP + Phosphate + Adenosyl cobinamide phosphate in the cytoplasm. adenosylcobinamide-phosphate synthase (EC 6.3.1.10), encoded by SCO1847.
- Co2+ + dihydrosirohydrochlorin -> 3 H+ + cobalt-precorrin 2 in the cytoplasm. sirohydrochlorin cobaltochelatase (EC 4.99.1.3), encoded by SCO1858.
- S-Adenosyl-L-methionine + cobalt-precorrin 2 -> H+ + S-Adenosyl-L-homocysteine + cobalt-precorrin 3 in the cytoplasm. cobalt-precorrin-2 C20-methyltransferase (EC 2.1.1.130), encoded by SCO1853.
- S-Adenosyl-L-methionine + cobalt-precorrin 3 -> S-Adenosyl-L-homocysteine + cobalt-precorrin 4 in the cytoplasm. cobalt-precorrin-3B C17-methyltransferase (EC 2.1.1.131), encoded by SCO1857.
- S-Adenosyl-L-methionine + cobalt-precorrin 4 -> H+ + S-Adenosyl-L-homocysteine + cobalt-precorrin 5 in the cytoplasm. cobalt-precorrin-4 C11-methyltransferase (EC 2.1.1.133), encoded by SCO1855.
- H2O + S-Adenosyl-L-methionine + cobalt-precorrin 5 -> H+ + Acetaldehyde + S-Adenosyl-L-homocysteine + cobalt-precorrin 6 in the cytoplasm. cobalt-precorrin-5 C1-methyltransferase (EC 2.1.1.-), encoded by SCO1857.
- NADPH + H+ + cobalt-precorrin 6 -> NADP+ + cobalt-dihydro-precorrin 6 in the cytoplasm. cobalt-precorrin-6A reductase (EC 1.3.1.54), encoded by SCO3283.
- NAD+ + dihydrosirohydrochlorin -> H+ + NADH + sirohydrochlorin in the cytoplasm. sirohydrochlorin dehydrogenase (NAD) (EC 1.3.1.76), encoded by SCO1553.